Metabolic pathways - Siniperca chuatsi (mandarin fish) (part 5 of 13)
KEGG pathway schu01100
Organism: Siniperca chuatsi (mandarin fish) (Eukaryotes > Animals > Fishes > other Teleostei)
The steps and any description are KEGG's general ones. This genome's genes are matched to them by orthology.

Acylglycerol degradation (module M00098, complete in this genome)
Step 1: Triacylglycerol <=> 1,2-Diacyl-sn-glycerol. Triacylglycerol + H2O <=> 1,2-Diacyl-sn-glycerol + Fatty acid (R02250, EC 3.1.1.3). Catalysed by bile salt-stimulated lipase: cel.2 (122865578), 122876108; patatin-like phospholipase domain-containing protein 3: pnpla3 (122870906); pancreatic lipase-related protein 1: 122884652; patatin-like phospholipase domain-containing protein 2: 122874592, 122874599, pnpla2 (122875422), pnpla1 (122882417); hepatic triacylglycerol lipase: lipca (122878463); endothelial lipase: lipg (122876404).
Step 2: 1,2-Diacyl-sn-glycerol <=> 1-Acylglycerol. 1,2-Diacyl-sn-glycerol + H2O <=> 1-Acylglycerol + Fatty acid (R02687, EC 3.1.1.3). Catalysed by bile salt-stimulated lipase: cel.2, 122876108; patatin-like phospholipase domain-containing protein 3: pnpla3; pancreatic lipase-related protein 1: 122884652; patatin-like phospholipase domain-containing protein 2: 122874592, 122874599, pnpla2, pnpla1; hepatic triacylglycerol lipase: lipca; endothelial lipase: lipg.
Step 3: 1-Acylglycerol <=> Glycerol. 1-Acylglycerol + H2O <=> Glycerol + Fatty acid (R01351, EC 3.1.1.23). Catalysed by acylglycerol lipase: mgll (122882478); abhydrolase domain-containing protein 16A: abhd16a (122882035).

Propanoyl-CoA metabolism, propanoyl-CoA => succinyl-CoA (module M00741, complete in this genome)
Step 1: Propanoyl-CoA <=> (S)-Methylmalonyl-CoA. ATP + Propanoyl-CoA + HCO3- <=> ADP + Orthophosphate + (S)-Methylmalonyl-CoA (R01859, EC 6.4.1.3). Catalysed by propionyl-CoA carboxylase alpha subunit: pcca (122883902); propionyl-CoA carboxylase beta subunit: pccb (122861598).
Step 2: (S)-Methylmalonyl-CoA <=> (R)-Methylmalonyl-CoA. (R)-Methylmalonyl-CoA <=> (S)-Methylmalonyl-CoA (R02765, EC 5.1.99.1). Catalysed by methylmalonyl-CoA/ethylmalonyl-CoA epimerase: mcee (122880839).
Step 3: (R)-Methylmalonyl-CoA <=> Succinyl-CoA (R00833, EC 5.4.99.2). Catalysed by methylmalonyl-CoA mutase: mmut (122862875).

UDP-Glc biosynthesis, Glc => UDP-Glc (module M00549, complete in this genome)
Step 1: alpha-D-Glucose <=> alpha-D-Glucose 6-phosphate. Reaction R01786 (122872855, hkdc1, 122876032, hk2, 122887719, gck), as in step 1 of module M00001.
Step 2: alpha-D-Glucose 6-phosphate <=> D-Glucose 1-phosphate. D-Glucose 1-phosphate <=> alpha-D-Glucose 6-phosphate (R00959, EC 5.4.2.2). Catalysed by phosphoglucomutase: pgm1 (122877882), 122887552; phosphoglucomutase / phosphopentomutase: pgm2 (122873879).
Step 3: D-Glucose 1-phosphate <=> UDP-glucose. UTP + D-Glucose 1-phosphate <=> Diphosphate + UDP-glucose (R00289, EC 2.7.7.9). Catalysed by UTP--glucose-1-phosphate uridylyltransferase: 122873120, ugp2b (122884161).

Betaine biosynthesis, choline => betaine (module M00555, complete in this genome)
Step 1: Choline <=> Betaine aldehyde. Choline + Acceptor <=> Betaine aldehyde + Reduced acceptor (R01025, EC 1.1.99.1). Catalysed by choline dehydrogenase: chdh (122882706).
Step 2: Betaine aldehyde <=> Betaine. Betaine aldehyde + NAD+ + H2O <=> Betaine + NADH + 2 H+ (R02565, EC 1.2.1.8). Catalysed by aldehyde dehydrogenase family 7 member A1: aldh7a1. Alternatively: Betaine aldehyde + NADP+ + H2O <=> Betaine + NADPH + 2 H+ (R02566, EC 1.2.1.8). Catalysed by aldehyde dehydrogenase family 7 member A1: aldh7a1.

Glycosphingolipid biosynthesis, ganglio series, LacCer => GT3 (module M00069, complete in this genome)
Step 1: Lactosylceramide <=> GM3. CMP-N-acetylneuraminate + Lactosylceramide <=> CMP + GM3 (R05937, EC 2.4.3.9). Catalysed by lactosylceramide alpha-2,3-sialyltransferase (sialyltransferase 9): st3gal5 (122880795).
Step 2: GM3 <=> GD3. CMP-N-acetylneuraminate + GM3 <=> CMP + GD3 (R05940, EC 2.4.3.8). Catalysed by alpha-N-acetylneuraminate alpha-2,8-sialyltransferase (sialyltransferase 8A): st8sia1 (122871344).
Step 3: GD3 <=> GT3. CMP-N-acetylneuraminate + GD3 <=> CMP + GT3 (R05947, EC 2.4.3.8). Catalysed by alpha-N-acetyl-neuraminate alpha-2,8-sialyltransferase (sialyltransferase 8E): st8sia5 (122865704); alpha-N-acetylneuraminate alpha-2,8-sialyltransferase (sialyltransferase 8A): st8sia1.

Phosphatidylcholine (PC) biosynthesis, choline => PC (module M00090, complete in this genome)
Step 1: Choline <=> Choline phosphate. ATP + Choline <=> ADP + Choline phosphate (R01021, EC 2.7.1.32). Catalysed by choline/ethanolamine kinase: chkb (122874691), chka (122875327).
Step 2: Choline phosphate <=> CDP-choline. CTP + Choline phosphate <=> Diphosphate + CDP-choline (R01890, EC 2.7.7.15). Catalysed by choline-phosphate cytidylyltransferase: 122866848, pcyt1aa (122886822), 122887926.
Step 3: CDP-choline <=> Phosphatidylcholine. CDP-choline + 1,2-Diacyl-sn-glycerol <=> CMP + Phosphatidylcholine (R01321, EC 2.7.8.2). Catalysed by diacylglycerol cholinephosphotransferase: chpt1 (122871225); choline/ethanolamine phosphotransferase: cept1b (122864461).

Phosphatidylcholine (PC) biosynthesis, PE => PC (module M00091, complete in this genome)
Step 1: Phosphatidylethanolamine <=> Phosphatidyl-N-methylethanolamine. S-Adenosyl-L-methionine + Phosphatidylethanolamine <=> S-Adenosyl-L-homocysteine + Phosphatidyl-N-methylethanolamine (R02056, EC 2.1.1.17). Catalysed by phosphatidylethanolamine/phosphatidyl-N-methylethanolamine N-methyltransferase: pemt (122867848).
Step 2: Phosphatidyl-N-methylethanolamine <=> Phosphatidyl-N-dimethylethanolamine. S-Adenosyl-L-methionine + Phosphatidyl-N-methylethanolamine <=> S-Adenosyl-L-homocysteine + Phosphatidyl-N-dimethylethanolamine (R03424, EC 2.1.1.71). Catalysed by phosphatidylethanolamine/phosphatidyl-N-methylethanolamine N-methyltransferase: pemt.
Step 3: Phosphatidyl-N-dimethylethanolamine <=> Phosphatidylcholine. S-Adenosyl-L-methionine + Phosphatidyl-N-dimethylethanolamine <=> S-Adenosyl-L-homocysteine + Phosphatidylcholine (R01320, EC 2.1.1.71). Catalysed by phosphatidylethanolamine/phosphatidyl-N-methylethanolamine N-methyltransferase: pemt.

Phosphatidylethanolamine (PE) biosynthesis, ethanolamine => PE (module M00092, complete in this genome)
Step 1: Ethanolamine <=> Ethanolamine phosphate. ATP + Ethanolamine <=> ADP + Ethanolamine phosphate (R01468, EC 2.7.1.82). Catalysed by ethanolamine kinase: etnk2 (122862034), etnk1 (122871032), zgc:113516 (122874584); choline/ethanolamine kinase: chkb, chka.
Step 2: Ethanolamine phosphate <=> CDP-ethanolamine. CTP + Ethanolamine phosphate <=> Diphosphate + CDP-ethanolamine (R02038, EC 2.7.7.14). Catalysed by ethanolamine-phosphate cytidylyltransferase: 122868900, pcyt2 (122873961).
Step 3: CDP-ethanolamine <=> Phosphatidylethanolamine. CDP-ethanolamine + 1,2-Diacyl-sn-glycerol <=> CMP + Phosphatidylethanolamine (R02057, EC 2.7.8.1). Catalysed by ethanolaminephosphotransferase: selenoi (122862753); choline/ethanolamine phosphotransferase: cept1b.

Glycogen biosynthesis, glucose-1P => glycogen/starch (module M00854, complete in this genome)
Step 1: D-Glucose 1-phosphate <=> UDP-glucose. Reaction R00289 (122873120, ugp2b), as in step 3 of module M00549.
Step 2: UDP-glucose <=> Amylose. UDP-glucose + Amylose <=> UDP + Amylose (R00292, EC 2.4.1.11). Catalysed by glycogen synthase: gys2 (122871183); glycogenin: gyg1b (122866661), gyg2 (122872150), gyg1a (122888974).
Step 3: From the substrate of step 1: D-Glucose 1-phosphate <=> ADP-glucose. Reaction R00948. No gene is listed for this step.
Step 4: ADP-glucose <=> Amylose. Reaction R02421. No gene is listed for this step.
Step 5: Amylose <=> Starch (R02110, EC 2.4.1.18). Catalysed by 1,4-alpha-glucan branching enzyme: gbe1b (122878725).

Lipoic acid biosynthesis, animals and bacteria, octanoyl-ACP => dihydrolipoyl-H => dihydrolipoyl-E2 (module M00883, complete in this genome)
Step 1: Octanoyl-[acp] <=> [Glycine cleavage system H]-N6-octanoyl-L-lysine. Octanoyl-[acp] + Glycine cleavage system H <=> [Glycine cleavage system H]-N6-octanoyl-L-lysine + Acyl-carrier protein (R12428, EC 2.3.1.181). Catalysed by lipoyl(octanoyl) transferase 2: lipt2 (122878658).
Step 2: [Glycine cleavage system H]-N6-octanoyl-L-lysine <=> Dihydrolipoylprotein. [Glycine cleavage system H]-N6-octanoyl-L-lysine + [Fe-S] cluster scaffold protein carrying a [4Fe-4S]2+ cluster + 2 S-Adenosyl-L-methionine + 2 Reduced [2Fe-2S] ferredoxin + 8 H+ <=> Dihydrolipoylprotein + [Fe-S] cluster scaffold protein + 2 Hydrogen sulfide + 4 Fe2+ + 2 L-Methionine + 2 5'-Deoxyadenosine + 2 Oxidized [2Fe-2S] ferredoxin (R12424, EC 2.8.1.8). Catalysed by lipoyl synthase: lias (122873864).
Step 3: Dihydrolipoylprotein <=> Enzyme N6-(dihydrolipoyl)lysine. Dihydrolipoylprotein + Lipoyl-carrier protein E2 <=> Glycine cleavage system H + Enzyme N6-(dihydrolipoyl)lysine (R12432, EC 2.3.1.204). Catalysed by lipoyltransferase 1: lipt1 (122871960).

Betaine metabolism, animals, betaine => glycine (module M00974, complete in this genome)
Step 1: Betaine <=> N,N-Dimethylglycine. Betaine + L-Homocysteine <=> N,N-Dimethylglycine + L-Methionine (R02821, EC 2.1.1.5). Catalysed by betaine-homocysteine S-methyltransferase: 122865754, 122876422, 122876937, 122876938.
Step 2: N,N-Dimethylglycine <=> Sarcosine. N,N-Dimethylglycine + Tetrahydrofolate + Electron-transferring flavoprotein <=> Sarcosine + 5,10-Methylenetetrahydrofolate + Reduced electron-transferring flavoprotein (R01565, EC 1.5.8.4). Catalysed by dimethylglycine dehydrogenase: dmgdh (122865355).
Step 3: Sarcosine <=> Glycine. Sarcosine + Tetrahydrofolate + Electron-transferring flavoprotein <=> Glycine + 5,10-Methylenetetrahydrofolate + Reduced electron-transferring flavoprotein (R00611, EC 1.5.8.3). Catalysed by sarcosine dehydrogenase: sardh (122865194).

GDP-Man biosynthesis, Man => GDP-Man (module M01015, complete in this genome)
Step 1: D-Mannose <=> D-Mannose 6-phosphate. ATP + D-Mannose <=> ADP + D-Mannose 6-phosphate (R01326, EC 2.7.1.1). Catalysed by hexokinase: 122872855, hkdc1, 122876032, hk2, 122887719.
Step 2: D-Mannose 6-phosphate <=> D-Mannose 1-phosphate (R01818, EC 5.4.2.8). Catalysed by phosphomannomutase: pmm1 (122869138), pmm2 (122871262).
Step 3: D-Mannose 1-phosphate <=> GDP-mannose. GTP + D-Mannose 1-phosphate <=> Diphosphate + GDP-mannose (R00885, EC 2.7.7.13). Catalysed by mannose-1-phosphate guanylyltransferase: gmppb (122882850), gmppaa (122886157).

GABA biosynthesis, eukaryotes, putrescine => GABA (module M00135, complete in this genome)
Step 1: Putrescine <=> N-Acetylputrescine. Reaction R01156. No gene is listed for this step.
Step 2: N-Acetylputrescine <=> N4-Acetylaminobutanal. N-Acetylputrescine + H2O + Oxygen <=> N4-Acetylaminobutanal + Ammonia + Hydrogen peroxide (R04025, EC 1.4.3.4). Catalysed by monoamine oxidase: si:ch211-127i16.2 (122865850), maoa (122885328).
Step 3: N4-Acetylaminobutanal <=> 4-Acetamidobutanoate. N4-Acetylaminobutanal + NAD+ + H2O <=> 4-Acetamidobutanoate + NADH + H+ (R05050, EC 1.2.1.3). Catalysed by aldehyde dehydrogenase (NAD+): aldh16a1 (122868394), 122878954, 122878955, 122880938, aldh3a2b (122888586); aldehyde dehydrogenase family 9 member A1: 122877642, aldh9a1b (122887538); aldehyde dehydrogenase family 7 member A1: aldh7a1.
Step 4: 4-Acetamidobutanoate <=> 4-Aminobutanoate. Reaction R01987. No gene is listed for this step.

Lactosylceramide biosynthesis (module M00066, complete in this genome)
Step 1: N-Acylsphingosine <=> Glucosylceramide. UDP-glucose + N-Acylsphingosine <=> UDP + Glucosylceramide (R01497, EC 2.4.1.80). Catalysed by ceramide glucosyltransferase: ugcg (122865864).
Step 2: Glucosylceramide <=> Lactosylceramide. Glucosylceramide + UDP-alpha-D-galactose <=> Lactosylceramide + UDP (R03354, EC 2.4.1.274). Catalysed by beta-1,4-galactosyltransferase 6: b4galt6 (122877530); beta-1,4-galactosyltransferase 5: b4galt5 (122883293).

Glutathione biosynthesis, glutamate => glutathione (module M00118, complete in this genome)
Step 1: L-Glutamate <=> gamma-L-Glutamyl-L-cysteine. ATP + L-Glutamate + L-Cysteine <=> ADP + Orthophosphate + gamma-L-Glutamyl-L-cysteine (R00894, EC 6.3.2.2). Catalysed by glutamate---cysteine ligase catalytic subunit: gclc (122884427); glutamate---cysteine ligase regulatory subunit: gclm (122877515).
Step 2: gamma-L-Glutamyl-L-cysteine <=> Glutathione. ATP + gamma-L-Glutamyl-L-cysteine + Glycine <=> ADP + Orthophosphate + Glutathione (R00497, EC 6.3.2.3). Catalysed by glutathione synthase: gss (122882677).

Cholecalciferol biosynthesis (module M00103, complete in this genome)
Step 1: 7-Dehydrocholesterol <=> Vitamin D3. 7-Dehydrocholesterol + hn <=> Vitamin D3 (R03311). Non-enzymatic.
Step 2: Vitamin D3 <=> Calcidiol. Calcidiol + [Oxidized NADPH---hemoprotein reductase] + H2O <=> Vitamin D3 + [Reduced NADPH---hemoprotein reductase] + Oxygen (R03611, EC 1.14.14.24). Catalysed by vitamin D 25-hydroxylase: cyp2r1 (122873263).
Step 3: Calcidiol <=> Calcitriol. Calcidiol + 2 Reduced adrenal ferredoxin + 2 H+ + Oxygen <=> Calcitriol + Oxidized adrenal ferredoxin + H2O (R03610, EC 1.14.15.18). Catalysed by calcidiol 1-monooxygenase (25-hydroxyvitamin D3 1alpha-hydroxylase): cyp27b1 (122864359).

Sphingosine degradation (module M00100, complete in this genome)
Step 1: Sphingosine <=> Sphingosine 1-phosphate. Sphingosine + ATP <=> Sphingosine 1-phosphate + ADP (R01926, EC 2.7.1.91). Catalysed by sphingosine kinase: 122873582, sphk2 (122881924).
Step 2: Sphingosine 1-phosphate <=> Ethanolamine phosphate. Sphingosine 1-phosphate <=> Ethanolamine phosphate + Hexadecenal (R06516, EC 4.1.2.27). Catalysed by sphinganine-1-phosphate aldolase: sgpl1 (122884856).

Glycosphingolipid biosynthesis, lacto-series, LacCer => Lc4Cer (module M00070, complete in this genome)
Step 1: Lactosylceramide <=> Lc3Cer. UDP-N-acetyl-D-glucosamine + Lactosylceramide <=> UDP + Lc3Cer (R05971, EC 2.4.1.206). Catalysed by beta-1,3-N-acetylglucosaminyltransferase 5: b3gnt5a (122877717), b3gnt5b (122886266).
Step 2: Lc3Cer <=> Lc4Cer. UDP-D-galactose + Lc3Cer <=> UDP + Lc4Cer (R06006, EC 2.4.1.86). Catalysed by beta-1,3-galactosyltransferase 1: 122872278, b3galt1b (122885609); beta-1,3-galactosyltransferase 2: b3galt8 (122876575).

Glycogen degradation, glycogen => glucose-6P (module M00855, complete in this genome)
Step 1: Starch <=> D-Glucose 1-phosphate. Starch + Orthophosphate <=> Amylose + D-Glucose 1-phosphate (R02111, EC 2.4.1.1). Catalysed by glycogen phosphorylase: pygl (122861452), 122870772, pygb (122884265), pygma (122888660); glycogen debranching enzyme: agla (122886418).
Step 2: D-Glucose 1-phosphate <=> D-Glucose 6-phosphate (R08639, EC 5.4.2.2). Catalysed by phosphoglucomutase: pgm1, 122887552.

GDP-L-Fuc biosynthesis, L-Fuc => GDP-L-Fuc (module M01001, complete in this genome)
Step 1: L-Fucose <=> L-Fucose 1-phosphate. ATP + L-Fucose <=> ADP + L-Fucose 1-phosphate (R03161, EC 2.7.1.52). Catalysed by fucokinase: 122874432.
Step 2: L-Fucose 1-phosphate <=> GDP-L-fucose. GTP + L-Fucose 1-phosphate <=> Diphosphate + GDP-L-fucose (R01951, EC 2.7.7.30). Catalysed by fucose-1-phosphate guanylyltransferase: fpgt (122877803).

Bile acid biosynthesis, cholesterol => cholate/chenodeoxycholate (module M00104, partly present)
Step 1: Cholesterol <=> 7alpha-Hydroxycholesterol. Cholesterol + Oxygen + [Reduced NADPH---hemoprotein reductase] <=> 7alpha-Hydroxycholesterol + [Oxidized NADPH---hemoprotein reductase] + H2O (R01463, EC 1.14.14.23). Catalysed by cholesterol 7alpha-monooxygenase: cyp7a1 (122886416).
Step 2: 7alpha-Hydroxycholesterol <=> 7alpha-Hydroxycholest-4-en-3-one. 7alpha-Hydroxycholesterol + NAD+ <=> 7alpha-Hydroxycholest-4-en-3-one + NADH + H+ (R04263, EC 1.1.1.181). Catalysed by cholest-5-ene-3beta,7alpha-diol 3beta-dehydrogenase: hsd3b7 (122868797).
Step 3: 7alpha-Hydroxycholest-4-en-3-one <=> 4-Cholesten-7alpha,12alpha-diol-3-one. Reaction R04826. No gene is listed for this step.
Step 4: 4-Cholesten-7alpha,12alpha-diol-3-one <=> 7alpha,12alpha-Dihydroxy-5beta-cholestan-3-one. Reaction R04823. No gene is listed for this step.
Step 5: 7alpha,12alpha-Dihydroxy-5beta-cholestan-3-one <=> 3alpha,7alpha,12alpha-Trihydroxy-5beta-cholestane. Reaction R04824 or R04825. No gene is listed for this step.
Step 6: 3alpha,7alpha,12alpha-Trihydroxy-5beta-cholestane <=> 3alpha,7alpha,12alpha,26-Tetrahydroxy-5beta-cholestane. 3alpha,7alpha,12alpha-Trihydroxy-5beta-cholestane + Oxygen + 2 H+ + 2 Reduced adrenal ferredoxin <=> 3alpha,7alpha,12alpha,26-Tetrahydroxy-5beta-cholestane + H2O + 2 Oxidized adrenal ferredoxin (R04807, EC 1.14.15.15). Catalysed by cholestanetriol 26-monooxygenase: si:ch211-113j14.1 (122871830), si:dkey-91i10.3 (122885091), 122886090.
Step 7: 3alpha,7alpha,12alpha,26-Tetrahydroxy-5beta-cholestane <=> 3alpha,7alpha,12alpha-Trihydroxy-5beta-cholestan-26-al (R08759, EC 1.14.15.15). Catalysed by cholestanetriol 26-monooxygenase: si:ch211-113j14.1, si:dkey-91i10.3, 122886090.
Step 8: 3alpha,7alpha,12alpha-Trihydroxy-5beta-cholestan-26-al <=> 3alpha,7alpha,12alpha-Trihydroxy-5beta-cholestanoate. 3alpha,7alpha,12alpha-Trihydroxy-5beta-cholestan-26-al + Oxygen + 2 H+ + 2 Reduced adrenal ferredoxin <=> 3alpha,7alpha,12alpha-Trihydroxy-5beta-cholestanoate + H2O + 2 Oxidized adrenal ferredoxin (R08761, EC 1.14.15.15). Catalysed by cholestanetriol 26-monooxygenase: si:ch211-113j14.1, si:dkey-91i10.3, 122886090.
Step 9: 3alpha,7alpha,12alpha-Trihydroxy-5beta-cholestanoate <=> (25R)-3alpha,7alpha,12alpha-Trihydroxy-5beta-cholestan-26-oyl-CoA. Reaction R08733. No gene is listed for this step.
Step 10: (25R)-3alpha,7alpha,12alpha-Trihydroxy-5beta-cholestan-26-oyl-CoA <=> (25S)-3alpha,7alpha,12alpha-Trihydroxy-5beta-cholestan-26-oyl-CoA (R08734, EC 5.1.99.4). Catalysed by alpha-methylacyl-CoA racemase: amacr (122865577).
Step 11: (25S)-3alpha,7alpha,12alpha-Trihydroxy-5beta-cholestan-26-oyl-CoA <=> (24E)-3alpha,7alpha,12alpha-Trihydroxy-5beta-cholest-24-enoyl-CoA. Reaction R08735. No gene is listed for this step.
Step 12: (24E)-3alpha,7alpha,12alpha-Trihydroxy-5beta-cholest-24-enoyl-CoA <=> (24R,25R)-3alpha,7alpha,12alpha,24-Tetrahydroxy-5beta-cholestanoyl-CoA. (24R,25R)-3alpha,7alpha,12alpha,24-Tetrahydroxy-5beta-cholestanoyl-CoA <=> (24E)-3alpha,7alpha,12alpha-Trihydroxy-5beta-cholest-24-enoyl-CoA + H2O (R04813, EC 4.2.1.107). Catalysed by (3R)-3-hydroxyacyl-CoA dehydrogenase / 3a,7a,12a-trihydroxy-5b-cholest-24-enoyl-CoA hydratase / enoyl-CoA hydratase 2: hsd17b4.
Step 13: (24R,25R)-3alpha,7alpha,12alpha,24-Tetrahydroxy-5beta-cholestanoyl-CoA <=> 3alpha,7alpha,12alpha-Trihydroxy-5beta-24-oxocholestanoyl-CoA. (24R,25R)-3alpha,7alpha,12alpha,24-Tetrahydroxy-5beta-cholestanoyl-CoA + NAD+ <=> 3alpha,7alpha,12alpha-Trihydroxy-5beta-24-oxocholestanoyl-CoA + NADH + H+ (R04812, EC 1.1.1.-). Catalysed by (3R)-3-hydroxyacyl-CoA dehydrogenase / 3a,7a,12a-trihydroxy-5b-cholest-24-enoyl-CoA hydratase / enoyl-CoA hydratase 2: hsd17b4.
Step 14: 3alpha,7alpha,12alpha-Trihydroxy-5beta-24-oxocholestanoyl-CoA <=> Choloyl-CoA. Propanoyl-CoA + Choloyl-CoA <=> CoA + 3alpha,7alpha,12alpha-Trihydroxy-5beta-24-oxocholestanoyl-CoA (R03719, EC 2.3.1.176). Catalysed by sterol carrier protein 2: scp2a.
Step 15: Choloyl-CoA <=> Cholic acid. Choloyl-CoA + H2O <=> Cholic acid + CoA (R07296, EC 3.1.2.27). Catalysed by bile acid-CoA:amino acid N-acyltransferase: 122867513.
Step 16: From the product of step 2: 7alpha-Hydroxycholest-4-en-3-one <=> 7alpha-Hydroxy-5beta-cholestan-3-one. Reaction R04817. No gene is listed for this step.
Step 17: 7alpha-Hydroxy-5beta-cholestan-3-one <=> 3alpha,7alpha-Dihydroxy-5beta-cholestane. Reaction R04818 or R04819. No gene is listed for this step.
Step 18: 3alpha,7alpha-Dihydroxy-5beta-cholestane <=> 3alpha,7alpha,26-Trihydroxy-5beta-cholestane. 3alpha,7alpha-Dihydroxy-5beta-cholestane + Oxygen + 2 H+ + 2 Reduced adrenal ferredoxin <=> 3alpha,7alpha,26-Trihydroxy-5beta-cholestane + H2O + 2 Oxidized adrenal ferredoxin (R04806, EC 1.14.15.15). Catalysed by cholestanetriol 26-monooxygenase: si:ch211-113j14.1, si:dkey-91i10.3, 122886090.
Step 19: 3alpha,7alpha,26-Trihydroxy-5beta-cholestane <=> 3alpha,7alpha-Dihydroxy-5beta-cholestan-26-al (R08758, EC 1.14.15.15). Catalysed by cholestanetriol 26-monooxygenase: si:ch211-113j14.1, si:dkey-91i10.3, 122886090.
Step 20: 3alpha,7alpha-Dihydroxy-5beta-cholestan-26-al <=> 3alpha,7alpha-Dihydroxy-5beta-cholestanate. 3alpha,7alpha-Dihydroxy-5beta-cholestan-26-al + Oxygen + 2 H+ + 2 Reduced adrenal ferredoxin <=> 3alpha,7alpha-Dihydroxy-5beta-cholestanate + H2O + 2 Oxidized adrenal ferredoxin (R08760, EC 1.14.15.15). Catalysed by cholestanetriol 26-monooxygenase: si:ch211-113j14.1, si:dkey-91i10.3, 122886090.
Step 21: 3alpha,7alpha-Dihydroxy-5beta-cholestanate <=> (25R)-3alpha,7alpha-Dihydroxy-5beta-cholestanoyl-CoA. Reaction R08738. No gene is listed for this step.
Step 22: (25R)-3alpha,7alpha-Dihydroxy-5beta-cholestanoyl-CoA <=> (25S)-3alpha,7alpha-Dihydroxy-5beta-cholestanoyl-CoA (R08739, EC 5.1.99.4). Catalysed by alpha-methylacyl-CoA racemase: amacr.
Step 23: (25S)-3alpha,7alpha-Dihydroxy-5beta-cholestanoyl-CoA <=> (24E)-3alpha,7alpha-Dihydroxy-5beta-cholest-24-enoyl-CoA. Reaction R08740. No gene is listed for this step.
Step 24: (24E)-3alpha,7alpha-Dihydroxy-5beta-cholest-24-enoyl-CoA <=> (24R,25R)-3alpha,7alpha,24-Trihydroxy-5beta-cholestanoyl-CoA. (24E)-3alpha,7alpha-Dihydroxy-5beta-cholest-24-enoyl-CoA + H2O <=> (24R,25R)-3alpha,7alpha,24-Trihydroxy-5beta-cholestanoyl-CoA (R04809, EC 4.2.1.107). Catalysed by (3R)-3-hydroxyacyl-CoA dehydrogenase / 3a,7a,12a-trihydroxy-5b-cholest-24-enoyl-CoA hydratase / enoyl-CoA hydratase 2: hsd17b4.
Step 25: (24R,25R)-3alpha,7alpha,24-Trihydroxy-5beta-cholestanoyl-CoA <=> 3alpha,7alpha-Dihydroxy-5beta-24-oxocholestanoyl-CoA. (24R,25R)-3alpha,7alpha,24-Trihydroxy-5beta-cholestanoyl-CoA + NAD+ <=> 3alpha,7alpha-Dihydroxy-5beta-24-oxocholestanoyl-CoA + NADH + H+ (R04810, EC 1.1.1.-). Catalysed by (3R)-3-hydroxyacyl-CoA dehydrogenase / 3a,7a,12a-trihydroxy-5b-cholest-24-enoyl-CoA hydratase / enoyl-CoA hydratase 2: hsd17b4.
Step 26: 3alpha,7alpha-Dihydroxy-5beta-24-oxocholestanoyl-CoA <=> Chenodeoxycholoyl-CoA. Propanoyl-CoA + Chenodeoxycholoyl-CoA <=> CoA + 3alpha,7alpha-Dihydroxy-5beta-24-oxocholestanoyl-CoA (R04811, EC 2.3.1.176). Catalysed by sterol carrier protein 2: scp2a.
Step 27: Chenodeoxycholoyl-CoA <=> Chenodeoxycholate. Chenodeoxycholate + CoA <=> Chenodeoxycholoyl-CoA + H2O (R03974, EC 3.1.2.27). Catalysed by bile acid-CoA:amino acid N-acyltransferase: 122867513.

Citrate cycle (TCA cycle, Krebs cycle) (module M00009, partly present)
Step 1: Acetyl-CoA + Oxaloacetate <=> Citrate. Reaction R00351 (cs), as in step 1 of module M00010.
Step 2: Citrate <=> Isocitrate. Reaction R01325 (aco2, 122868891, aco1), as in step 2 of module M00010. Then: Reaction R01900 (aco2, 122868891, aco1), as in step 2 of module M00010. Alternatively: Reaction R01324 (aco2, 122868891, aco1), as in step 2 of module M00010.
Step 3: Isocitrate <=> 2-Oxoglutarate. Reaction R01899 (idh2, 122884306, idh1), as in step 3 of module M00010. Then: Reaction R00268 (idh2, 122884306, idh1), as in step 3 of module M00010. Alternatively: Reaction R00267 (idh2, 122884306, idh1), as in step 3 of module M00010. Alternatively: Reaction R00709 (idh3b, idh3a, 122876321, 122882574, idh3g), as in step 3 of module M00010.
Step 4: 2-Oxoglutarate + Enzyme N6-(lipoyl)lysine => [Dihydrolipoyllysine-residue succinyltransferase] S-succinyldihydrolipoyllysine. 2-Oxoglutarate + Thiamin diphosphate <=> 3-Carboxy-1-hydroxypropyl-ThPP + CO2 (R00621, EC 1.2.4.2). Catalysed by 2-oxoglutarate dehydrogenase E1 component: ogdhb (122865970), ogdha (122876761), ogdhl (122884204). Then: 3-Carboxy-1-hydroxypropyl-ThPP + Enzyme N6-(lipoyl)lysine <=> [Dihydrolipoyllysine-residue succinyltransferase] S-succinyldihydrolipoyllysine + Thiamin diphosphate (R03316, EC 1.2.4.2). Catalysed by 2-oxoglutarate dehydrogenase E1 component: ogdhb, ogdha, ogdhl. Alternatively: 2-Oxoglutarate + Enzyme N6-(lipoyl)lysine <=> [Dihydrolipoyllysine-residue succinyltransferase] S-succinyldihydrolipoyllysine + CO2 (R01700, EC 1.2.4.2). Catalysed by 2-oxoglutarate dehydrogenase E1 component: ogdhb, ogdha, ogdhl.
Step 5: [Dihydrolipoyllysine-residue succinyltransferase] S-succinyldihydrolipoyllysine => Succinyl-CoA + Enzyme N6-(dihydrolipoyl)lysine. Succinyl-CoA + Enzyme N6-(dihydrolipoyl)lysine <=> CoA + [Dihydrolipoyllysine-residue succinyltransferase] S-succinyldihydrolipoyllysine (R02570, EC 2.3.1.61). Catalysed by 2-oxoglutarate dehydrogenase E2 component (dihydrolipoamide succinyltransferase): dlst, 122863580.
Step 6: Enzyme N6-(dihydrolipoyl)lysine <=> Enzyme N6-(lipoyl)lysine. Reaction R07618 (dldh), as in step 7 of module M00032.
Step 7: Succinyl-CoA <=> Succinate. GTP + Succinate + CoA <=> GDP + Orthophosphate + Succinyl-CoA (R00432, EC 6.2.1.4). Catalysed by succinyl-CoA synthetase beta subunit: suclg2 (122861734), sucla2 (122885127). Alternatively: ITP + Succinate + CoA <=> IDP + Orthophosphate + Succinyl-CoA (R00727, EC 6.2.1.4). Catalysed by succinyl-CoA synthetase beta subunit: suclg2, sucla2.
Step 8: Succinate <=> Fumarate. Quinone + Succinate <=> Hydroquinone + Fumarate (R02164, EC 1.3.5.1). Catalysed by succinate dehydrogenase (ubiquinone) flavoprotein subunit: sdha (122881022); succinate dehydrogenase (ubiquinone) iron-sulfur subunit: 122882798, sdhb (122884365); succinate dehydrogenase (ubiquinone) cytochrome b560 subunit: sdhc (122887467); succinate dehydrogenase (ubiquinone) membrane anchor subunit: 122879530.
Step 9: Fumarate <=> (S)-Malate. (S)-Malate <=> Fumarate + H2O (R01082, EC 4.2.1.2). Catalysed by fumarate hydratase, class II: fh (122877830).
Step 10: (S)-Malate <=> Oxaloacetate. (S)-Malate + NAD+ <=> Oxaloacetate + NADH + H+ (R00342, EC 1.1.1.37). Catalysed by malate dehydrogenase: 122873126, mdh1ab (122884164); malate dehydrogenase: mdh2 (122881053).

De novo purine biosynthesis, PRPP + glutamine => IMP (module M00048, partly present)
Step 1: 5-Phospho-alpha-D-ribose 1-diphosphate + L-Glutamine <=> 5-Phosphoribosylamine. 5-Phosphoribosylamine + Diphosphate + L-Glutamate <=> L-Glutamine + 5-Phospho-alpha-D-ribose 1-diphosphate + H2O (R01072, EC 2.4.2.14). Catalysed by amidophosphoribosyltransferase: ppat (122877196).
Step 2: 5-Phosphoribosylamine <=> 5'-Phosphoribosylglycinamide. ATP + 5-Phosphoribosylamine + Glycine <=> ADP + Orthophosphate + 5'-Phosphoribosylglycinamide (R04144, EC 6.3.4.13). Catalysed by phosphoribosylamine--glycine ligase / phosphoribosylglycinamide formyltransferase / phosphoribosylformylglycinamidine cyclo-ligase: gart (122872421).
Step 3: 5'-Phosphoribosylglycinamide <=> 5'-Phosphoribosyl-N-formylglycinamide. 10-Formyltetrahydrofolate + 5'-Phosphoribosylglycinamide <=> Tetrahydrofolate + 5'-Phosphoribosyl-N-formylglycinamide (R04325, EC 2.1.2.2). Catalysed by phosphoribosylamine--glycine ligase / phosphoribosylglycinamide formyltransferase / phosphoribosylformylglycinamidine cyclo-ligase: gart.
Step 4: 5'-Phosphoribosyl-N-formylglycinamide <=> 2-(Formamido)-N1-(5'-phosphoribosyl)acetamidine. ATP + 5'-Phosphoribosyl-N-formylglycinamide + L-Glutamine + H2O <=> ADP + Orthophosphate + 2-(Formamido)-N1-(5'-phosphoribosyl)acetamidine + L-Glutamate (R04463, EC 6.3.5.3). Catalysed by phosphoribosylformylglycinamidine synthase: pfas (122878254).
Step 5: 2-(Formamido)-N1-(5'-phosphoribosyl)acetamidine <=> Aminoimidazole ribotide. ATP + 2-(Formamido)-N1-(5'-phosphoribosyl)acetamidine <=> ADP + Orthophosphate + Aminoimidazole ribotide (R04208, EC 6.3.3.1). Catalysed by phosphoribosylamine--glycine ligase / phosphoribosylglycinamide formyltransferase / phosphoribosylformylglycinamidine cyclo-ligase: gart.
Step 6: Aminoimidazole ribotide <=> 5-Carboxyamino-1-(5-phospho-D-ribosyl)imidazole. Reaction R07404. No gene is listed for this step.
Step 7: 5-Carboxyamino-1-(5-phospho-D-ribosyl)imidazole <=> 1-(5-Phospho-D-ribosyl)-5-amino-4-imidazolecarboxylate. Reaction R07405. No gene is listed for this step.
- Alternative to steps 6-7: Aminoimidazole ribotide <=> 1-(5-Phospho-D-ribosyl)-5-amino-4-imidazolecarboxylate. 1-(5-Phospho-D-ribosyl)-5-amino-4-imidazolecarboxylate <=> Aminoimidazole ribotide + CO2 (R04209, EC 4.1.1.21). Catalysed by phosphoribosylaminoimidazole carboxylase / phosphoribosylaminoimidazole-succinocarboxamide synthase: paics (122877194).
Step 8: 1-(5-Phospho-D-ribosyl)-5-amino-4-imidazolecarboxylate <=> 1-(5'-Phosphoribosyl)-5-amino-4-(N-succinocarboxamide)-imidazole. ATP + 1-(5-Phospho-D-ribosyl)-5-amino-4-imidazolecarboxylate + L-Aspartate <=> ADP + Orthophosphate + 1-(5'-Phosphoribosyl)-5-amino-4-(N-succinocarboxamide)-imidazole (R04591, EC 6.3.2.6). Catalysed by phosphoribosylaminoimidazole carboxylase / phosphoribosylaminoimidazole-succinocarboxamide synthase: paics.
Step 9: 1-(5'-Phosphoribosyl)-5-amino-4-(N-succinocarboxamide)-imidazole <=> 1-(5'-Phosphoribosyl)-5-amino-4-imidazolecarboxamide. Reaction R04559. No gene is listed for this step.
Step 10: 1-(5'-Phosphoribosyl)-5-amino-4-imidazolecarboxamide <=> 1-(5'-Phosphoribosyl)-5-formamido-4-imidazolecarboxamide. 10-Formyltetrahydrofolate + 1-(5'-Phosphoribosyl)-5-amino-4-imidazolecarboxamide <=> Tetrahydrofolate + 1-(5'-Phosphoribosyl)-5-formamido-4-imidazolecarboxamide (R04560, EC 2.1.2.3). Catalysed by phosphoribosylaminoimidazolecarboxamide formyltransferase / IMP cyclohydrolase: atic (122874685).
Step 11: 1-(5'-Phosphoribosyl)-5-formamido-4-imidazolecarboxamide <=> IMP. IMP + H2O <=> 1-(5'-Phosphoribosyl)-5-formamido-4-imidazolecarboxamide (R01127, EC 3.5.4.10). Catalysed by phosphoribosylaminoimidazolecarboxamide formyltransferase / IMP cyclohydrolase: atic.

Photorespiration (module M00532, partly present)
Step 1: D-Ribulose 1,5-bisphosphate <=> 2-Phosphoglycolate + 3-Phospho-D-glycerate. Reaction R03140. No gene is listed for this step.
Step 2: 2-Phosphoglycolate <=> Glycolate. 2-Phosphoglycolate + H2O <=> Glycolate + Orthophosphate (R01334, EC 3.1.3.18). Catalysed by phosphoglycolate phosphatase: pgp (122867522).
Step 3: Glycolate + Oxygen <=> Glyoxylate + Hydrogen peroxide (R00475, EC 1.1.3.15). Catalysed by (S)-2-hydroxy-acid oxidase: hao1 (122869311), hao2 (122885280).
Step 4: Hydrogen peroxide => Oxygen. 2 Hydrogen peroxide <=> Oxygen + 2 H2O (R00009, EC 1.11.1.6). Catalysed by catalase: cat (122875219).
Step 5: From the product of step 3: Glyoxylate + L-Glutamate <=> 2-Oxoglutarate + Glycine. Glycine + 2-Oxoglutarate <=> Glyoxylate + L-Glutamate (R00372, EC 2.6.1.44). Catalysed by alanine-glyoxylate transaminase / (R)-3-amino-2-methylpropionate-pyruvate transaminase: 122865331, 122865333; alanine-glyoxylate transaminase / serine-glyoxylate transaminase / serine-pyruvate transaminase: agxta (122877548), agxtb (122886368).
- Alternative to step 5: Glyoxylate <=> Glycine. L-Alanine + Glyoxylate <=> Pyruvate + Glycine (R00369, EC 2.6.1.44). Catalysed by alanine-glyoxylate transaminase / (R)-3-amino-2-methylpropionate-pyruvate transaminase: 122865331, 122865333; alanine-glyoxylate transaminase / serine-glyoxylate transaminase / serine-pyruvate transaminase: agxta, agxtb.
Step 6: Glycine <=> L-Serine. Reaction R00945 (shmt2, 122882733), as in step 1 of module M00141.
